# Metabolic pathways - Agromyces badenianii (part 5 of 6)
KEGG pathway agm01100
Organism: Agromyces badenianii (Prokaryotes > Bacteria > Actinomycetota > Agromyces)
Derived from the reference map by orthology, which does not show that the pathway is active here.
Only part of this genome's gene assignments is listed here.

[Further reactions]
- Pyruvate <=> Mercaptopyruvate. Mercaptopyruvate + Thioredoxin <=> Hydrogen sulfide + Pyruvate + Thioredoxin disulfide (R03105, EC 2.8.1.2). Catalysed by thiosulfate/3-mercaptopyruvate sulfurtransferase: DCE93_03500, DCE93_08365, DCE93_12770.
- Pyruvate <=> Acetate. Pyruvate + Ubiquinone + H2O <=> Acetate + Ubiquinol + CO2 (R03145, EC 1.2.5.1). Catalysed by pyruvate dehydrogenase (quinone): DCE93_06060.
- 3-Sulfinylpyruvate <=> 3-Sulfino-L-alanine. 3-Sulfino-L-alanine + 2-Oxoglutarate <=> 3-Sulfinylpyruvate + L-Glutamate (R02619, EC 2.6.1.1). Catalysed by aspartate aminotransferase: DCE93_01985; aspartate aminotransferase: DCE93_02095.
- L-Cysteine + [Enzyme]-cysteine <=> [Enzyme]-S-sulfanylcysteine. [Enzyme]-cysteine + L-Cysteine <=> [Enzyme]-S-sulfanylcysteine + L-Alanine (R07460, EC 2.8.1.7). Catalysed by cysteine desulfurase: DCE93_04015, DCE93_08750.
- 3-Sulfino-L-alanine <=> Hypotaurine. 3-Sulfino-L-alanine <=> Hypotaurine + CO2 (R02466, EC 4.1.1.15). Catalysed by glutamate decarboxylase: DCE93_14100.
- Taurine <=> L-Cysteate. L-Cysteate <=> Taurine + CO2 (R01682, EC 4.1.1.15). Catalysed by glutamate decarboxylase: DCE93_14100.
- Taurine <=> Sulfoacetaldehyde. Taurine + 2-Oxoglutarate <=> Sulfoacetaldehyde + L-Glutamate (R01684, EC 2.6.1.55). Catalysed by taurine---2-oxoglutarate transaminase: DCE93_02100, DCE93_13575.
- Mercaptopyruvate <=> L-Cysteine. L-Cysteine + 2-Oxoglutarate <=> Mercaptopyruvate + Glutamate (R00896, EC 2.6.1.1). Catalysed by aspartate aminotransferase: DCE93_01985; aspartate aminotransferase: DCE93_02095.
- Phosphoenolpyruvate <=> Pyruvate. Nucleoside triphosphate + Pyruvate <=> NDP + Phosphoenolpyruvate (R02320, EC 2.7.1.40). Catalysed by pyruvate kinase: pyk.
- Phosphoenolpyruvate <=> Enolpyruvoyl-2-diphospho-5'-guanosine. Phosphoenolpyruvate + GTP <=> Enolpyruvoyl-2-diphospho-5'-guanosine + Diphosphate (R12646, EC 2.7.7.105). Catalysed by 2-phospho-L-lactate/phosphoenolpyruvate guanylyltransferase: DCE93_00265, cofC.
- Enolpyruvoyl-2-diphospho-5'-guanosine <=> Dehydro coenzyme F420-0. Enolpyruvoyl-2-diphospho-5'-guanosine + 7,8-Didemethyl-8-hydroxy-5-deazariboflavin <=> GMP + Dehydro coenzyme F420-0 (R12648, EC 2.7.8.28). Catalysed by LPPG:FO 2-phospho-L-lactate transferase: DCE93_13635.
- Oxaloacetate <=> L-Aspartate. L-Aspartate + H2O + Oxygen <=> Oxaloacetate + Ammonia + Hydrogen peroxide (R00357, EC 1.4.3.16). Catalysed by L-aspartate oxidase: nadB.
- 2-Oxoglutarate <=> Succinyl-CoA. 2-Oxoglutarate + CoA + NAD+ <=> Succinyl-CoA + CO2 + NADH + H+ (R08549, EC 1.2.1.105). Catalysed by dihydrolipoyl dehydrogenase: lpdA; multifunctional 2-oxoglutarate metabolism enzyme: kgd.
- D-Glutamate <=> D-Glutamine. D-Glutamine + H2O <=> D-Glutamate + Ammonia (R01579, EC 3.5.1.2). Catalysed by glutaminase: glsA; phosphoribosylformylglycinamidine synthase subunit PurQ / glutaminase: DCE93_13300.
- Succinate semialdehyde <=> 2,4-Dihydroxyhept-2-enedioate. Succinate semialdehyde + Pyruvate <=> 2,4-Dihydroxyhept-2-enedioate (R01647, EC 4.1.2.52). Catalysed by 4-hydroxy-2-oxoheptanedioate aldolase: DCE93_10210.
- 2-Hydroxy-6-oxoocta-2,4,7-trienoate <=> 3-Vinylcatechol. 3-Vinylcatechol + Oxygen <=> 2-Hydroxy-6-oxoocta-2,4,7-trienoate (R05404, EC 1.13.11.2). Catalysed by catechol 2,3-dioxygenase: DCE93_13265.
- 2-Methylpropanoyl-CoA <=> 2-Methylprop-2-enoyl-CoA. 2-Methylpropanoyl-CoA + Acceptor <=> 2-Methylprop-2-enoyl-CoA + Reduced acceptor (R02661, EC 1.3.8.5). Catalysed by short-chain 2-methylacyl-CoA dehydrogenase: DCE93_05550.
- (S)-3-Hydroxyisobutyrate <=> (S)-Methylmalonate semialdehyde. (S)-3-Hydroxyisobutyrate + NAD+ <=> (S)-Methylmalonate semialdehyde + NADH + H+ (R05066, EC 1.1.1.31). Catalysed by 3-hydroxyisobutyrate dehydrogenase: DCE93_00355.
- (S)-Methylmalonate semialdehyde <=> Propanoyl-CoA. (S)-Methylmalonate semialdehyde + CoA + NAD+ <=> Propanoyl-CoA + CO2 + NADH + H+ (R00935, EC 1.2.1.27). Catalysed by malonate-semialdehyde dehydrogenase (acetylating) / methylmalonate-semialdehyde dehydrogenase: mmsA.
- (S)-Methylmalonate semialdehyde <=> Methylmalonate. (S)-Methylmalonate semialdehyde + NAD+ + H2O <=> Methylmalonate + NADH + H+ (R03869, EC 1.2.1.3). Catalysed by aldehyde dehydrogenase (NAD+): DCE93_05205.
- (S)-Methylmalonate semialdehyde <=> L-3-Aminoisobutanoate. L-3-Aminoisobutanoate + 2-Oxoglutarate <=> (S)-Methylmalonate semialdehyde + L-Glutamate (R04188, EC 2.6.1.22). Catalysed by 4-aminobutyrate aminotransferase / (S)-3-amino-2-methylpropionate transaminase / 5-aminovalerate transaminase: gabT.
- 2-Methylpropanoyl-CoA <=> [Dihydrolipoyllysine-residue (2-methylpropanoyl)transferase] S-(2-methylpropanoyl)dihydrolipoyllysine. 2-Methylpropanoyl-CoA + Enzyme N6-(dihydrolipoyl)lysine <=> CoA + [Dihydrolipoyllysine-residue (2-methylpropanoyl)transferase] S-(2-methylpropanoyl)dihydrolipoyllysine (R02662, EC 2.3.1.168). Catalysed by 2-oxoisovalerate dehydrogenase E2 component (dihydrolipoyl transacylase): DCE93_05510, DCE93_07690, DCE93_14150.
- 2-Phenylacetamide <=> Phenylacetic acid. 2-Phenylacetamide + H2O <=> Phenylacetic acid + Ammonia (R02540, EC 3.5.1.4). Catalysed by amidase: DCE93_04650, DCE93_12685.
- Mandelonitrile <=> Prunasin. Prunasin + H2O <=> Mandelonitrile + D-Glucose (R02558, EC 3.2.1.21). Catalysed by beta-glucosidase: DCE93_01125, DCE93_01875, DCE93_08985.
- Prunasin <=> Amygdalin. Prunasin + D-Glucose <=> Amygdalin + H2O (R02985, EC 3.2.1.21). Catalysed by beta-glucosidase: DCE93_01125, DCE93_01875, DCE93_08985.
- Quercetin <=> Isoquercitrin. Isoquercitrin + H2O <=> Quercetin + beta-D-Glucose (R13065, EC 3.2.1.21). Catalysed by beta-glucosidase: DCE93_01125, DCE93_01875, DCE93_08985.
- Itaconate <=> Itaconyl-CoA. ATP + Itaconate + CoA <=> ADP + Orthophosphate + Itaconyl-CoA (R02404, EC 6.2.1.5). Catalysed by succinyl-CoA synthetase alpha subunit: DCE93_11155; succinyl-CoA synthetase beta subunit: DCE93_11160.
- D-Fructose 6-phosphate <=> D-Fructose 1,6-bisphosphate. Diphosphate + D-Fructose 6-phosphate <=> Orthophosphate + D-Fructose 1,6-bisphosphate (R00764, EC 2.7.1.90). Catalysed by ATP-dependent phosphofructokinase / diphosphate-dependent phosphofructokinase: DCE93_05255.
- GTP <=> Guanosine 3'-diphosphate 5'-triphosphate. ATP + GTP <=> AMP + Guanosine 3'-diphosphate 5'-triphosphate (R00429, EC 2.7.6.5). Catalysed by GTP diphosphokinase / guanosine-3',5'-bis(diphosphate) 3'-diphosphatase: DCE93_08235; GTP pyrophosphokinase: DCE93_06210.
- Guanosine 3'-diphosphate 5'-triphosphate <=> Guanosine 3',5'-bis(diphosphate). Guanosine 3'-diphosphate 5'-triphosphate + H2O <=> Guanosine 3',5'-bis(diphosphate) + Orthophosphate (R03409, EC 3.6.1.11, 3.6.1.40). Catalysed by exopolyphosphatase / guanosine-5'-triphosphate,3'-diphosphate pyrophosphatase: DCE93_03760.
- Guanosine 3',5'-bis(diphosphate) <=> GDP. Guanosine 3',5'-bis(diphosphate) + H2O <=> GDP + Diphosphate (R00336, EC 3.1.7.2). Catalysed by GTP diphosphokinase / guanosine-3',5'-bis(diphosphate) 3'-diphosphatase: DCE93_08235.
- GDP <=> GTP. GTP + Pyruvate <=> GDP + Phosphoenolpyruvate (R00430, EC 2.7.1.40). Catalysed by pyruvate kinase: pyk.
- Guanine <=> GMP. GMP + Diphosphate <=> Guanine + 5-Phospho-alpha-D-ribose 1-diphosphate (R01229, EC 2.4.2.8). Catalysed by hypoxanthine phosphoribosyltransferase: hpt (DCE93_11865).
- Xanthine <=> Xanthosine 5'-phosphate. Xanthosine 5'-phosphate + Diphosphate <=> Xanthine + 5-Phospho-alpha-D-ribose 1-diphosphate (R02142, EC 2.4.2.8). Catalysed by hypoxanthine phosphoribosyltransferase: hpt.
- Xanthosine 5'-phosphate <=> Xanthosine. Xanthosine 5'-phosphate + H2O <=> Xanthosine + Orthophosphate (R02719, EC 3.1.3.5). Catalysed by 5'-nucleotidase: DCE93_12245; 5'-nucleotidase: DCE93_13515.
- Xanthosine <=> Xanthine. Xanthosine + Orthophosphate <=> Xanthine + alpha-D-Ribose 1-phosphate (R02297, EC 2.4.2.1). Catalysed by purine-nucleoside phosphorylase: DCE93_09915.
- dGTP <=> dGMP. dGTP + H2O <=> dGMP + Diphosphate (R01855, EC 3.6.1.-). Catalysed by XTP/dITP diphosphohydrolase: rdgB (DCE93_04490).
- dGTP <=> Deoxyguanosine. dGTP + H2O <=> Deoxyguanosine + Triphosphate (R01856, EC 3.1.5.1). Catalysed by dGTPase: DCE93_01990, DCE93_06740.
- Deoxyguanosine <=> dGMP. dGMP + H2O <=> Deoxyguanosine + Orthophosphate (R01968, EC 3.1.3.5). Catalysed by 5'-nucleotidase: DCE93_12245; 5'-nucleotidase: DCE93_13515.
- Deoxyguanosine <=> Guanine. Deoxyguanosine + Orthophosphate <=> Guanine + 2-Deoxy-D-ribose 1-phosphate (R01969, EC 2.4.2.1). Catalysed by purine-nucleoside phosphorylase: DCE93_09915.
- Dihydrofolate <=> Folate. Dihydrofolate + NAD+ <=> Folate + NADH + H+ (R02235, EC 1.5.1.3). Catalysed by dihydrofolate reductase: DCE93_05620.
- Folate <=> Tetrahydrofolate. Tetrahydrofolate + 2 NAD+ <=> Folate + 2 NADH + 2 H+ (R00937, EC 1.5.1.3). Catalysed by dihydrofolate reductase: DCE93_05620.
- Tetrahydrofolate <=> 10-Formyltetrahydrofolate. 10-Formyltetrahydrofolate + H2O <=> Formate + Tetrahydrofolate (R00944, EC 3.5.1.10). Catalysed by formyltetrahydrofolate deformylase: purU (DCE93_11030).
- Folinic acid <=> 5,10-Methenyltetrahydrofolate. ATP + Folinic acid + H+ <=> ADP + Orthophosphate + 5,10-Methenyltetrahydrofolate (R02301, EC 6.3.3.2). Catalysed by 5-formyltetrahydrofolate cyclo-ligase: DCE93_03280.
- Tetrahydrofolate <=> 10-Formyltetrahydrofolate. L-Methionyl-tRNA + 10-Formyltetrahydrofolate <=> Tetrahydrofolate + N-Formylmethionyl-tRNA (R03940, EC 2.1.2.9). Catalysed by methionyl-tRNA formyltransferase: fmt (DCE93_08080).
- Tetrahydrofolate <=> 5,10-Methenyltetrahydrofolate. 5'-Phosphoribosylglycinamide + 5,10-Methenyltetrahydrofolate + H2O <=> 5'-Phosphoribosyl-N-formylglycinamide + Tetrahydrofolate (R04326, EC 2.1.2.2). Catalysed by phosphoribosylglycinamide formyltransferase 1: DCE93_11130.
- Folate <=> Tetrahydrofolate. Tetrahydrofolate + 2 NADP+ <=> Folate + 2 NADPH + 2 H+ (R00940, EC 1.5.1.3). Catalysed by dihydrofolate reductase: DCE93_05620.
- Dihydrofolate <=> Folate. Dihydrofolate + NADP+ <=> Folate + NADPH + H+ (R02236, EC 1.5.1.3). Catalysed by dihydrofolate reductase: DCE93_05620.
- L-Methionine <=> Methanethiol. O-Acetyl-L-homoserine + Methanethiol <=> L-Methionine + Acetate (R00651, EC 2.5.1.49). Catalysed by O-acetylhomoserine (thiol)-lyase: DCE93_02615, DCE93_03525, DCE93_04610.
- Thiosulfate <=> Sulfite. Thiosulfate + Cyanide ion <=> Sulfite + Thiocyanate (R01931, EC 2.8.1.1). Catalysed by thiosulfate/3-mercaptopyruvate sulfurtransferase: DCE93_03500, DCE93_08365, DCE93_12770.
- Adenylyl sulfate <=> P1,P4-Bis(5'-adenosyl)tetraphosphate. Adenylyl sulfate + ATP <=> Sulfate + P1,P4-Bis(5'-adenosyl)tetraphosphate (R01618, EC 2.7.7.53). Catalysed by ATP adenylyltransferase: DCE93_08305.
- Adenosine <=> Adenine. Adenosine + Orthophosphate <=> Adenine + alpha-D-Ribose 1-phosphate (R01561, EC 2.4.2.1). Catalysed by purine-nucleoside phosphorylase: DCE93_09915.
- AMP <=> Adenine. AMP + Diphosphate <=> Adenine + 5-Phospho-alpha-D-ribose 1-diphosphate (R00190, EC 2.4.2.7). Catalysed by adenine phosphoribosyltransferase: DCE93_13325.
- P1,P4-Bis(5'-adenosyl)tetraphosphate <=> ADP. ADP + ATP <=> Orthophosphate + P1,P4-Bis(5'-adenosyl)tetraphosphate (R00126, EC 2.7.7.53). Catalysed by ATP adenylyltransferase: DCE93_08305.
- 3',5'-Cyclic AMP <=> AMP. 3',5'-Cyclic AMP + H2O <=> AMP (R00191, EC 3.1.4.53). Catalysed by 3',5'-cyclic-AMP phosphodiesterase: DCE93_01770, DCE93_08855.
- dATP <=> dADP. dATP + Pyruvate <=> dADP + Phosphoenolpyruvate (R01138, EC 2.7.1.40). Catalysed by pyruvate kinase: pyk.
- dADP <=> dAMP. ATP + dAMP <=> ADP + dADP (R01547, EC 2.7.4.3). Catalysed by adenylate kinase: DCE93_11450.
- dAMP <=> Deoxyadenosine. dAMP + H2O <=> Deoxyadenosine + Orthophosphate (R02088, EC 3.1.3.5). Catalysed by 5'-nucleotidase: DCE93_12245; 5'-nucleotidase: DCE93_13515.
- Deoxyadenosine <=> Deoxyinosine. Deoxyadenosine + H2O <=> Deoxyinosine + Ammonia (R02556, EC 3.5.4.4). Catalysed by adenosine deaminase: DCE93_09935.
- Deoxyadenosine <=> Adenine. Deoxyadenosine + Orthophosphate <=> Adenine + 2-Deoxy-D-ribose 1-phosphate (R02557, EC 2.4.2.1). Catalysed by purine-nucleoside phosphorylase: DCE93_09915.
- Methanesulfonic acid <=> Sulfite. Methanesulfonic acid + Reduced FMN + Oxygen <=> FMN + Sulfite + H2O + Formaldehyde (R10206, EC 1.14.14.34, 1.14.14.5). Catalysed by FMN reductase: msuE (DCE93_02625), DCE93_05440.
- L-Methionine <=> Methanethiol. L-Methionine + H2O <=> Methanethiol + Ammonia + 2-Oxobutanoate (R00654, EC 4.4.1.11). Catalysed by methionine-gamma-lyase: DCE93_07515.
- 1-(5'-Phosphoribosyl)-5-amino-4-imidazolecarboxamide <=> 5-Amino-4-imidazolecarboxyamide. 1-(5'-Phosphoribosyl)-5-amino-4-imidazolecarboxamide + Diphosphate <=> 5-Amino-4-imidazolecarboxyamide + 5-Phospho-alpha-D-ribose 1-diphosphate (R04378, EC 2.4.2.7). Catalysed by adenine phosphoribosyltransferase: DCE93_13325.
- Inosine <=> Hypoxanthine. Inosine + H2O <=> Hypoxanthine + D-Ribose (R01770, EC 3.2.2.2). Catalysed by inosine/uridine nucleosidase: DCE93_13520.
- Hypoxanthine <=> Deoxyinosine. Deoxyinosine + Orthophosphate <=> Hypoxanthine + 2-Deoxy-D-ribose 1-phosphate (R02748, EC 2.4.2.1). Catalysed by purine-nucleoside phosphorylase: DCE93_09915.
- IMP <=> Hypoxanthine. IMP + Diphosphate <=> Hypoxanthine + 5-Phospho-alpha-D-ribose 1-diphosphate (R01132, EC 2.4.2.8). Catalysed by hypoxanthine phosphoribosyltransferase: hpt.
- IMP <=> GMP. IMP + Ammonia + NADP+ <=> GMP + NADPH + H+ (R01134, EC 1.7.1.7). Catalysed by GMP reductase: DCE93_04540.
- Dimethylallyl diphosphate <=> tRNA containing 6-isopentenyladenosine. Dimethylallyl diphosphate + tRNA adenine <=> Diphosphate + tRNA containing 6-isopentenyladenosine (R01122, EC 2.5.1.75). Catalysed by tRNA dimethylallyltransferase: DCE93_05710.
- 3-Methyl-2-oxobutanoic acid <=> L-Valine. L-Valine + H2O + NAD+ <=> 3-Methyl-2-oxobutanoic acid + Ammonia + NADH + H+ (R01434, EC 1.4.1.9). Catalysed by leucine dehydrogenase: DCE93_11120.
- 3-Methyl-2-oxobutanoic acid <=> [Dihydrolipoyllysine-residue (2-methylpropanoyl)transferase] S-(2-methylpropanoyl)dihydrolipoyllysine. 3-Methyl-2-oxobutanoic acid + Enzyme N6-(lipoyl)lysine <=> [Dihydrolipoyllysine-residue (2-methylpropanoyl)transferase] S-(2-methylpropanoyl)dihydrolipoyllysine + CO2 (R01701, EC 1.2.4.4). Catalysed by 2-oxoisovalerate dehydrogenase E1 component subunit alpha: pdhA, DCE93_14160; 2-oxoisovalerate dehydrogenase E1 component subunit beta: DCE93_05505, DCE93_07685, DCE93_14155.
- 2-Oxobutanoate <=> 2-(alpha-Hydroxypropyl)thiamine diphosphate. 2-Oxobutanoate + Thiamin diphosphate <=> 2-(alpha-Hydroxypropyl)thiamine diphosphate + CO2 (R10996, EC 1.2.4.4). Catalysed by 2-oxoisovalerate dehydrogenase E1 component subunit alpha: pdhA, DCE93_14160; 2-oxoisovalerate dehydrogenase E1 component subunit beta: DCE93_05505, DCE93_07685, DCE93_14155.
- 2-(alpha-Hydroxypropyl)thiamine diphosphate <=> Enzyme N6-(S-propyldihydrolipoyl)lysine. 2-(alpha-Hydroxypropyl)thiamine diphosphate + Enzyme N6-(lipoyl)lysine <=> Enzyme N6-(S-propyldihydrolipoyl)lysine + Thiamin diphosphate (R10997, EC 1.2.4.4). Catalysed by 2-oxoisovalerate dehydrogenase E1 component subunit alpha: pdhA, DCE93_14160; 2-oxoisovalerate dehydrogenase E1 component subunit beta: DCE93_05505, DCE93_07685, DCE93_14155.
- (S)-3-Methyl-2-oxopentanoic acid <=> L-Isoleucine. L-Isoleucine + NAD+ + H2O <=> (S)-3-Methyl-2-oxopentanoic acid + Ammonia + NADH + H+ (R02196, EC 1.4.1.9). Catalysed by leucine dehydrogenase: DCE93_11120.
- (S)-3-Methyl-2-oxopentanoic acid <=> [Dihydrolipoyllysine-residue (2-methylpropanoyl)transferase] S-(2-methylbutanoyl)dihydrolipoyllysine. (S)-3-Methyl-2-oxopentanoic acid + Enzyme N6-(lipoyl)lysine <=> [Dihydrolipoyllysine-residue (2-methylpropanoyl)transferase] S-(2-methylbutanoyl)dihydrolipoyllysine + CO2 (R04225, EC 1.2.4.4). Catalysed by 2-oxoisovalerate dehydrogenase E1 component subunit alpha: pdhA, DCE93_14160; 2-oxoisovalerate dehydrogenase E1 component subunit beta: DCE93_05505, DCE93_07685, DCE93_14155.
- (S)-2-Methylbutanoyl-CoA <=> [Dihydrolipoyllysine-residue (2-methylpropanoyl)transferase] S-(2-methylbutanoyl)dihydrolipoyllysine. (S)-2-Methylbutanoyl-CoA + Enzyme N6-(dihydrolipoyl)lysine <=> CoA + [Dihydrolipoyllysine-residue (2-methylpropanoyl)transferase] S-(2-methylbutanoyl)dihydrolipoyllysine (R03174, EC 2.3.1.168). Catalysed by 2-oxoisovalerate dehydrogenase E2 component (dihydrolipoyl transacylase): DCE93_05510, DCE93_07690, DCE93_14150.
- D-Fructose <=> D-Fructose 6-phosphate. ATP + D-Fructose <=> ADP + D-Fructose 6-phosphate (R00760, EC 2.7.1.4). Catalysed by fructokinase: DCE93_00520.
- D-Fructose 1-phosphate <=> Glycerone phosphate. D-Fructose 1-phosphate <=> Glycerone phosphate + D-Glyceraldehyde (R02568, EC 4.1.2.13). Catalysed by fructose-bisphosphate aldolase, class II: DCE93_03895.
- alpha-D-Glucose <=> beta-D-Glucose (R01602, EC 5.1.3.3). Catalysed by aldose 1-epimerase: DCE93_10935.
- beta-D-Glucose <=> beta-D-Glucose 6-phosphate. ATP + beta-D-Glucose <=> ADP + beta-D-Glucose 6-phosphate (R01600, EC 2.7.1.2). Catalysed by glucokinase: DCE93_06300, DCE93_11010, DCE93_11045.
- beta-D-Glucose <=> beta-D-Glucose 6-phosphate. Polyphosphate + beta-D-Glucose <=> Polyphosphate + beta-D-Glucose 6-phosphate (R02187, EC 2.7.1.63). Catalysed by polyphosphate glucokinase: DCE93_07130.
- CTP <=> CMP. CTP + H2O <=> CMP + Diphosphate (R00515, EC 3.6.1.-). Catalysed by nucleoside triphosphate pyrophosphatase: maf (DCE93_09890).
- CMP <=> Cytidine. CMP + H2O <=> Cytidine + Orthophosphate (R00511, EC 3.1.3.5). Catalysed by 5'-nucleotidase: DCE93_12245; 5'-nucleotidase: DCE93_13515.
- Cytidine <=> Uridine. Cytidine + H2O <=> Uridine + Ammonia (R01878, EC 3.5.4.5). Catalysed by cytidine deaminase: DCE93_09945.
- Uridine <=> Uracil. Uridine + H2O <=> Uracil + D-Ribose (R01080, EC 3.2.2.3). Catalysed by inosine/uridine nucleosidase: DCE93_13520.
- CDP <=> CMP. ATP + CMP <=> ADP + CDP (R00512, EC 2.7.4.25). Catalysed by CMP/dCMP kinase: cmk (DCE93_06020).
- dCTP <=> dUTP. dCTP + H2O <=> dUTP + Ammonia (R02325, EC 3.5.4.13). Catalysed by dCTP deaminase: DCE93_13975.
- dUDP <=> dUMP. ATP + dUMP <=> ADP + dUDP (R02098, EC 2.7.4.9). Catalysed by dTMP kinase: DCE93_10275.
- L-Serine <=> Dehydroalanine. L-Serine <=> Dehydroalanine + H2O (R00590, EC 4.3.1.17). Catalysed by L-serine dehydratase: DCE93_03505.
- L-Serine <=> L-Cysteine. L-Serine + Hydrogen sulfide <=> L-Cysteine + H2O (R00891, EC 4.2.1.22). Catalysed by cystathionine beta-synthase: DCE93_02340.
- L-Serine <=> 5,10-Methylenetetrahydromethanopterin. L-Serine + 5,6,7,8-Tetrahydromethanopterin <=> 5,10-Methylenetetrahydromethanopterin + Glycine + H2O (R09099, EC 2.1.2.1). Catalysed by glycine hydroxymethyltransferase: DCE93_10990.
- Chitin <=> N-Acetyl-D-glucosamine. Chitin + H2O <=> N-Acetyl-D-glucosamine + Chitin (R01206, EC 3.2.1.14). Catalysed by chitinase: DCE93_04325.
- Chitin <=> Chitobiose. Chitin + H2O <=> Chitobiose + Chitin (R02334, EC 3.2.1.14). Catalysed by chitinase: DCE93_04325.
- Chitobiose <=> N-Acetyl-D-glucosamine. Chitobiose + H2O <=> 2 N-Acetyl-D-glucosamine (R00022, EC 3.2.1.52). Catalysed by beta-N-acetylhexosaminidase: DCE93_07660, DCE93_11050; hexosaminidase: DCE93_01410, DCE93_10995, DCE93_13085.
- Uroporphyrinogen I <=> Coproporphyrinogen I. Uroporphyrinogen I <=> Coproporphyrinogen I + 4 CO2 (R04972, EC 4.1.1.37). Catalysed by uroporphyrinogen decarboxylase: DCE93_00630.
- Heme <=> Heme O. Heme + H2O + trans,trans-Farnesyl diphosphate <=> Heme O + Diphosphate (R07411, EC 2.5.1.141). Catalysed by heme o synthase: DCE93_07875.
- Heme O <=> Heme A. Heme O + H2O + 2 Acceptor <=> Heme A + 2 Reduced acceptor (R07412, EC 1.17.99.9). Catalysed by heme a synthase: DCE93_07870.
- Heme <=> Biliverdin. Heme + 6 Reduced ferredoxin + 3 Oxygen + 6 H+ <=> Biliverdin + Fe2+ + CO + 6 Oxidized ferredoxin + 3 H2O (R11579, EC 1.14.15.20). Catalysed by heme oxygenase (biliverdin-producing, ferredoxin): DCE93_09470.
- Hydroxyproline <=> L-1-Pyrroline-3-hydroxy-5-carboxylate. Hydroxyproline + NAD+ <=> L-1-Pyrroline-3-hydroxy-5-carboxylate + NADH + H+ (R03291, EC 1.5.1.2). Catalysed by pyrroline-5-carboxylate reductase: DCE93_01405.
- Hydroxyproline <=> L-1-Pyrroline-3-hydroxy-5-carboxylate. Hydroxyproline + NADP+ <=> L-1-Pyrroline-3-hydroxy-5-carboxylate + NADPH + H+ (R03293, EC 1.5.1.2). Catalysed by pyrroline-5-carboxylate reductase: DCE93_01405.
- alpha-D-Ribose 1-phosphate <=> D-Ribose 5-phosphate (R01057, EC 5.4.2.2). Catalysed by phosphoglucomutase: DCE93_01160.
- UMP <=> UTP. UTP + H2O <=> UMP + Diphosphate (R00662, EC 3.6.1.-). Catalysed by nucleoside triphosphate pyrophosphatase: maf.
- UMP <=> Uridine. UMP + H2O <=> Uridine + Orthophosphate (R00963, EC 3.1.3.5). Catalysed by 5'-nucleotidase: DCE93_12245; 5'-nucleotidase: DCE93_13515.
- UMP <=> Uracil. UMP + Diphosphate <=> Uracil + 5-Phospho-alpha-D-ribose 1-diphosphate (R00966, EC 2.4.2.9). Catalysed by uracil phosphoribosyltransferase: DCE93_01385; pyrimidine operon attenuation protein / uracil phosphoribosyltransferase: DCE93_08140.
- Thiamin diphosphate <=> Thiamin monophosphate. Thiamin diphosphate + H2O <=> Thiamin monophosphate + Orthophosphate (R00615, EC 3.6.1.-). Catalysed by ribosome biogenesis GTPase / thiamine phosphate phosphatase: rsgA.
- Thiamin diphosphate <=> Thiamin triphosphate. Thiamin diphosphate + ADP <=> Thiamin triphosphate + AMP (R11319, EC 2.7.4.3). Catalysed by adenylate kinase: DCE93_11450.
- Inositol 1-phosphate <=> myo-Inositol. Inositol 1-phosphate + H2O <=> myo-Inositol + Orthophosphate (R01185, EC 3.1.3.25). Catalysed by myo-inositol-1(or 4)-monophosphatase: DCE93_01655.
- 2-Polyprenyl-6-methoxy-1,4-benzoquinone <=> 2-Polyprenyl-3-methyl-6-methoxy-1,4-benzoquinone. 2-Polyprenyl-6-methoxy-1,4-benzoquinone + S-Adenosyl-L-methionine <=> 2-Polyprenyl-3-methyl-6-methoxy-1,4-benzoquinone + S-Adenosyl-L-homocysteine (R08774). Catalysed by demethylmenaquinone methyltransferase / 2-methoxy-6-polyprenyl-1,4-benzoquinol methylase: DCE93_01600.
- Links Ubiquinol and Ubiquinone. 2 Ubiquinol + Oxygen + 4 H+ <=> 2 Ubiquinone + 2 H2O + 4 H+ (R11325, EC 7.1.1.7). Catalysed by cytochrome bd ubiquinol oxidase subunit I: DCE93_06500; cytochrome bd ubiquinol oxidase subunit II: cydB (DCE93_06505).
- meso-2,6-Diaminoheptanedioate <=> UDP-N-acetylmuramoyl-L-alanyl-gamma-D-glutamyl-meso-2,6-diaminopimelate. ATP + UDP-N-acetylmuramoyl-L-alanyl-D-glutamate + meso-2,6-Diaminoheptanedioate <=> ADP + Orthophosphate + UDP-N-acetylmuramoyl-L-alanyl-gamma-D-glutamyl-meso-2,6-diaminopimelate (R02788, EC 6.3.2.13). Catalysed by UDP-N-acetylmuramoyl-L-alanyl-D-glutamate--2,6-diaminopimelate ligase: DCE93_06360.
- UDP-N-acetylmuramoyl-L-alanyl-gamma-D-glutamyl-meso-2,6-diaminopimelate <=> UDP-N-acetylmuramoyl-L-alanyl-D-glutamyl-6-carboxy-L-lysyl-D-alanyl-D-alanine. ATP + UDP-N-acetylmuramoyl-L-alanyl-gamma-D-glutamyl-meso-2,6-diaminopimelate + D-Alanyl-D-alanine <=> ADP + Orthophosphate + UDP-N-acetylmuramoyl-L-alanyl-D-glutamyl-6-carboxy-L-lysyl-D-alanyl-D-alanine (R04617, EC 6.3.2.10). Catalysed by UDP-N-acetylmuramoyl-tripeptide--D-alanyl-D-alanine ligase: DCE93_06365.
- UDP-N-acetylmuramoyl-L-alanyl-D-glutamyl-6-carboxy-L-lysyl-D-alanyl-D-alanine <=> Undecaprenyl-diphospho-N-acetylmuramoyl-L-alanyl-D-glutamyl-meso-2,6-diaminopimeloyl-D-alanyl-D-alanine. UDP-N-acetylmuramoyl-L-alanyl-D-glutamyl-6-carboxy-L-lysyl-D-alanyl-D-alanine + di-trans,poly-cis-Undecaprenyl phosphate <=> UMP + Undecaprenyl-diphospho-N-acetylmuramoyl-L-alanyl-D-glutamyl-meso-2,6-diaminopimeloyl-D-alanyl-D-alanine (R05630, EC 2.7.8.13). Catalysed by phospho-N-acetylmuramoyl-pentapeptide-transferase: DCE93_06370.
- Undecaprenyl-diphospho-N-acetylmuramoyl-L-alanyl-D-glutamyl-meso-2,6-diaminopimeloyl-D-alanyl-D-alanine <=> Undecaprenyl-diphospho-N-acetylmuramoyl-(N-acetylglucosamine)-L-alanyl-D-glutamyl-meso-2,6-diaminopimeloyl-D-alanyl-D-alanine. Undecaprenyl-diphospho-N-acetylmuramoyl-L-alanyl-D-glutamyl-meso-2,6-diaminopimeloyl-D-alanyl-D-alanine + UDP-N-acetyl-alpha-D-glucosamine <=> Undecaprenyl-diphospho-N-acetylmuramoyl-(N-acetylglucosamine)-L-alanyl-D-glutamyl-meso-2,6-diaminopimeloyl-D-alanyl-D-alanine + UDP (R05032, EC 2.4.1.227). Catalysed by UDP-N-acetylglucosamine--N-acetylmuramyl-(pentapeptide) pyrophosphoryl-undecaprenol N-acetylglucosamine transferase: murG (DCE93_06385).
- Sucrose <=> D-Glucose + D-Fructose. Sucrose + H2O <=> D-Fructose + D-Glucose (R00801, EC 3.2.1.20). Catalysed by alpha-glucosidase: DCE93_01670, DCE93_01690.
- alpha,alpha-Trehalose <=> D-Glucose. alpha,alpha-Trehalose + H2O <=> 2 D-Glucose (R00010, EC 3.2.1.28). Catalysed by alpha,alpha-trehalase: DCE93_13130.
- alpha,alpha-Trehalose <=> D-Glucose. alpha,alpha-Trehalose + Orthophosphate <=> D-Glucose + beta-D-Glucose 1-phosphate (R02727, EC 2.4.1.64). Catalysed by alpha,alpha-trehalose phosphorylase: DCE93_00130.
- UDP-glucose <=> alpha,alpha'-Trehalose 6-phosphate. UDP-glucose + alpha-D-Glucose 6-phosphate <=> UDP + alpha,alpha'-Trehalose 6-phosphate (R02737, EC 2.4.1.15). Catalysed by trehalose 6-phosphate synthase/phosphatase: DCE93_09285.
- alpha,alpha'-Trehalose 6-phosphate <=> alpha,alpha-Trehalose. alpha,alpha'-Trehalose 6-phosphate + H2O <=> alpha,alpha-Trehalose + Orthophosphate (R02778, EC 3.1.3.12). Catalysed by trehalose 6-phosphate synthase/phosphatase: DCE93_09285.
- Cellobiose <=> D-Glucose. Cellobiose + H2O <=> 2 D-Glucose (R00306, EC 3.2.1.21). Catalysed by beta-glucosidase: DCE93_01125, DCE93_01875, DCE93_08985.
- Cellulose <=> Cellodextrin. Cellulose + H2O <=> Cellulose + Cellodextrin (R11307, EC 3.2.1.4). Catalysed by endoglucanase: DCE93_03515, DCE93_10485.
- Cellodextrin <=> Cellobiose. Cellodextrin + (n-2) H2O <=> (n-2) D-Glucose + Cellobiose (R02887, EC 3.2.1.21). Catalysed by beta-glucosidase: DCE93_01125, DCE93_01875, DCE93_08985.
- Cellodextrin <=> Cellobiose (R11308, EC 3.2.1.4). Catalysed by endoglucanase: DCE93_03515, DCE93_10485.
- beta-D-Glucoside <=> D-Glucose. beta-D-Glucoside + H2O <=> D-Glucose + ROH (R03527, EC 3.2.1.21). Catalysed by beta-glucosidase: DCE93_01125, DCE93_01875, DCE93_08985.
- D-Glucuronolactone <=> D-Glucarate. D-Glucuronolactone + NAD+ + 2 H2O <=> D-Glucarate + NADH + H+ (R02957, EC 1.2.1.3). Catalysed by aldehyde dehydrogenase (NAD+): DCE93_05205.
- L-Xylulose <=> L-Xylulose 1-phosphate. ATP + L-Xylulose <=> ADP + L-Xylulose 1-phosphate (R01902, EC 2.7.1.5). Catalysed by rhamnulokinase: DCE93_01035.
- O-Succinyl-L-homoserine <=> 2-Oxobutanoate. O-Succinyl-L-homoserine + H2O <=> 2-Oxobutanoate + Succinate + Ammonia (R00999, EC 2.5.1.48). Catalysed by cystathionine gamma-synthase: DCE93_02345.
- O-Succinyl-L-homoserine <=> L-Homocysteine. O-Succinyl-L-homoserine + Hydrogen sulfide <=> L-Homocysteine + Succinate (R01288, EC 2.5.1.48). Catalysed by cystathionine gamma-synthase: DCE93_02345.
- Indole-3-acetaldehyde <=> Indole-3-acetate. Indole-3-acetaldehyde + NAD+ + H2O <=> Indole-3-acetate + NADH + H+ (R02678, EC 1.2.1.3). Catalysed by aldehyde dehydrogenase (NAD+): DCE93_05205.
- (Indol-3-yl)acetamide <=> Indole-3-acetate. (Indol-3-yl)acetamide + H2O <=> Indole-3-acetate + Ammonia (R03096, EC 3.5.1.4). Catalysed by amidase: DCE93_04650, DCE93_12685.
- Phenylacetyl-CoA <=> Phenylacetic acid. Phenylacetyl-CoA + H2O <=> Phenylacetic acid + CoA (R09840, EC 3.1.2.-). Catalysed by acyl-CoA thioesterase: paaD (DCE93_12845).
- L-Formylkynurenine <=> Formylanthranilate. L-Formylkynurenine + H2O <=> Formylanthranilate + L-Alanine (R03936, EC 3.7.1.3). Catalysed by kynureninase: DCE93_13285.
- Anthranilate <=> L-Kynurenine. L-Kynurenine + H2O <=> Anthranilate + L-Alanine (R00987, EC 3.7.1.3). Catalysed by kynureninase: DCE93_13285.
- 3-Hydroxyanthranilate <=> Cinnavalininate. 2 3-Hydroxyanthranilate + 4 Oxygen <=> Cinnavalininate + 2 Superoxide + 2 Hydrogen peroxide + 2 H+ (R02670, EC 1.11.1.6). Catalysed by catalase: DCE93_13305.
- Nicotinate D-ribonucleotide <=> Nicotinate. Nicotinate D-ribonucleotide + Diphosphate + ADP + Orthophosphate <=> Nicotinate + 5-Phospho-alpha-D-ribose 1-diphosphate + ATP + H2O + H+ (R01724, EC 6.3.4.21). Catalysed by nicotinate phosphoribosyltransferase: DCE93_04475.
- Nicotinate <=> Nicotinamide. Nicotinamide + H2O <=> Nicotinate + Ammonia (R01268, EC 3.5.1.19). Catalysed by nicotinamidase/pyrazinamidase: DCE93_10245.
- Nicotinate D-ribonucleotide <=> Deamino-NAD+. Deamino-NAD+ + H2O <=> AMP + Nicotinate D-ribonucleotide (R03004, EC 3.6.1.22). Catalysed by NAD+ diphosphatase: DCE93_04285.
- Nicotinate D-ribonucleotide <=> Nicotinate D-ribonucleoside. Nicotinate D-ribonucleotide + H2O <=> Nicotinate D-ribonucleoside + Orthophosphate (R03346, EC 3.1.3.5). Catalysed by 5'-nucleotidase: DCE93_12245; 5'-nucleotidase: DCE93_13515.
- Nicotinate D-ribonucleoside <=> Nicotinate. Nicotinate D-ribonucleoside + Orthophosphate <=> Nicotinate + alpha-D-Ribose 1-phosphate + H+ (R02295, EC 2.4.2.1). Catalysed by purine-nucleoside phosphorylase: DCE93_09915.
- NAD+ <=> NADP+. ATP + NAD+ <=> ADP + NADP+ (R00104, EC 2.7.1.23). Catalysed by NAD+ kinase: DCE93_05970.
- NAD+ <=> Nicotinamide. NAD+ + Histone N6-acetyl-L-lysine + H2O <=> Nicotinamide + Histone-L-lysine + O-Acetyl-ADP-ribose + H+ (R10633, EC 2.3.1.286). Catalysed by NAD-dependent protein deacetylase/lipoamidase: DCE93_03040.
- NAD+ <=> Nicotinamide. NAD+ + Protein N6-acetyl-L-lysine + H2O <=> Nicotinamide + Protein lysine + O-Acetyl-ADP-ribose + H+ (R10634, EC 2.3.1.286). Catalysed by NAD-dependent protein deacetylase/lipoamidase: DCE93_03040.
- NAD+ <=> NADP+. NADPH + NAD+ + H+ <=> NADP+ + NADH + H+ (R13176, EC 7.1.1.1). Catalysed by proton-translocating NAD(P)+ transhydrogenase subunit alpha: DCE93_14210; proton-translocating NAD(P)+ transhydrogenase subunit beta: DCE93_14205.
- dGDP <=> dGTP. dGTP + Pyruvate <=> dGDP + Phosphoenolpyruvate (R01858, EC 2.7.1.40). Catalysed by pyruvate kinase: pyk.
- dGDP <=> dGMP. ATP + dGMP <=> ADP + dGDP (R02090, EC 2.7.4.8). Catalysed by guanylate kinase: DCE93_08105.
- dCDP <=> dCMP. ATP + dCMP <=> ADP + dCDP (R01665, EC 2.7.4.25). Catalysed by CMP/dCMP kinase: cmk.
- 4-Methyl-2-oxopentanoate <=> L-Leucine. L-Leucine + H2O + NAD+ <=> 4-Methyl-2-oxopentanoate + Ammonia + NADH + H+ (R01088, EC 1.4.1.9). Catalysed by leucine dehydrogenase: DCE93_11120.
- Links Enzyme N6-(lipoyl)lysine + 4-Methyl-2-oxopentanoate and [Dihydrolipoyllysine-residue (2-methylpropanoyl)transferase] S-(3-methylbutanoyl)dihydrolipoyllysine. 4-Methyl-2-oxopentanoate + Enzyme N6-(lipoyl)lysine <=> [Dihydrolipoyllysine-residue (2-methylpropanoyl)transferase] S-(3-methylbutanoyl)dihydrolipoyllysine + CO2 (R01702, EC 1.2.4.4). Catalysed by 2-oxoisovalerate dehydrogenase E1 component subunit alpha: pdhA, DCE93_14160; 2-oxoisovalerate dehydrogenase E1 component subunit beta: DCE93_05505, DCE93_07685, DCE93_14155.
- L-Alanine <=> Pyruvate. L-Alanine + NAD+ + H2O <=> Pyruvate + Ammonia + NADH + H+ (R00396, EC 1.4.1.1). Catalysed by alanine dehydrogenase: ald (DCE93_03245).
- L-Alanine <=> D-Alanine (R00401, EC 5.1.1.1). Catalysed by alanine racemase: alr (DCE93_11370).
- 2,3-Dihydroxytoluene <=> 2-Hydroxy-6-keto-2,4-heptadienoate. 2,3-Dihydroxytoluene + Oxygen <=> 2-Hydroxy-6-keto-2,4-heptadienoate (R04089, EC 1.13.11.2). Catalysed by catechol 2,3-dioxygenase: DCE93_13265.
- 4-Guanidinobutanamide <=> 4-Guanidinobutanoate. 4-Guanidinobutanamide + H2O <=> 4-Guanidinobutanoate + Ammonia (R03180, EC 3.5.1.4). Catalysed by amidase: DCE93_04650, DCE93_12685.
- Indole <=> L-Tryptophan. L-Tryptophan + H2O <=> Indole + Pyruvate + Ammonia (R00673, EC 4.1.99.1). Catalysed by tryptophanase: DCE93_01720.
